One subsystem of iPfal18 (maureencarey/paradigm), a genome-scale metabolic model of Plasmodium falciparum 3D7: 5 reactions and 5 genes.
The model file names no subsystems; reactions are grouped by the subsystem or pathway that their identifiers have in BiGG, VMH, KEGG or MetaCyc, so a group may be only a fragment of its pathway.

- 2 ATP C10H12N5O13P3 + Bicarbonate + Ammonium => 2 ADP C10H12N5O10P2 + Carbamoyl phosphate + 2 H+ + Phosphate in the cytosol. Carbamoyl-phosphate synthase (ammonia) (mitochondria (EC 6.3.4.16, 6.3.5.5), encoded by cpsSII.
- 2-Oxoglutarate + L-Glutamine + H+ + NADH => 2 L-Glutamate + NAD+ in the cytosol. glutamate synthase (NADH) (EC 1.4.1.14), encoded by PF3D7_1435300.
- ATP C10H12N5O13P3 + L-Glutamate + Ammonium => ADP C10H12N5O10P2 + L-Glutamine + H+ + Phosphate in the cytosol. Glutamate-ammonia ligase (EC 6.3.1.2), encoded by PF3D7_0922600.
- L-Glutamate + H2O + NAD+ => 2-Oxoglutarate + NADH + Ammonia in the cytosol. Glutamate dehydrogenase  NAD (EC 1.4.1.2, 1.4.1.3, 1.4.1.4), encoded by GDH3.
- L-Glutamate + H2O + NADP+ <=> 2-Oxoglutarate + NADPH + Ammonia in the cytosol. Glutamate dehydrogenase (NADP) (EC 1.4.1.13, 1.4.1.3, 1.4.1.4), encoded by GDH1.

Genes: PF3D7_1435300, PF3D7_0922600, GDH3, GDH1, cpsSII

Subsystem: Glutamate metabolism